# Chloroalkane and chloroalkene degradation - Francisella tularensis subsp. novicida DPG 3A-IS
KEGG pathway fty00625
Organism: Francisella tularensis subsp. novicida DPG 3A-IS (Prokaryotes > Bacteria > other Gammaproteobacteria > Francisella)
Projected from a reference pathway through KEGG orthologs, so not all of it need apply to this organism.
Class: Metabolism > Xenobiotics biodegradation and metabolism

## Reactions
  trans-3-Chloro-2-propene-1-ol => trans-3-Chloroallyl aldehyde. trans-3-Chloro-2-propene-1-ol + NAD+ <=> trans-3-Chloroallyl aldehyde + NADH + H+ (R05233, EC 1.1.1.1). Catalysed by S-(hydroxymethyl)glutathione dehydrogenase / alcohol dehydrogenase: CH70_1668.
  cis-3-Chloro-2-propene-1-ol => cis-3-Chloroallyl aldehyde. cis-3-Chloro-2-propene-1-ol + NAD+ <=> cis-3-Chloroallyl aldehyde + NADH + H+ (R05234, EC 1.1.1.1). Catalysed by S-(hydroxymethyl)glutathione dehydrogenase / alcohol dehydrogenase: CH70_1668.
